AGORA2 Lachnoclostridium nov ERR171273: Ubiquinone and other terpenoid-quinone biosynthesis
Organism: Lachnoclostridium nov ERR171273
14 reactions and 1 gene.
Reactions are grouped by the subsystem they have in other AGORA2 strains.

1. Chorismate pyruvate lyase (CHRPL), EC 4.1.3.40
   chorismate -> 4-hydroxybenzoate + Pyruvate  (cytoplasm)

2. Hydroxybenzoate octaprenyltransferase (HBZOPT), EC 2.5.1.39
   4-hydroxybenzoate + all-trans-Octaprenyl diphosphate -> 3-Octaprenyl-4-hydroxybenzoate + Diphosphate  (cytoplasm)

3. Octaprenyl-hydroxybenzoate decarboxylase (OPHBDC), EC 4.1.1.-
   3-Octaprenyl-4-hydroxybenzoate + H+ -> 2-Octaprenylphenol + CO2  (cytoplasm)

4. 2-Octaprenylphenol hydroxylase (anaerobic) (OPHHX3)
   2-Octaprenylphenol + 2 ATP + 3 H2O + NAD+ -> 2-Octaprenyl-6-hydroxyphenol + 2 ADP + 3 H+ + NADH + 2 phosphate  (cytoplasm)

5. 2-octaprenyl-6-hydroxyphenol methylase (OHPHM), EC 2.1.1.222, 2.1.1.64
   2-Octaprenyl-6-hydroxyphenol + S-Adenosyl-L-methionine -> 2-Octaprenyl-6-methoxyphenol + S-Adenosyl-L-homocysteine + H+  (cytoplasm)

6. 2-octaprenyl-6-methoxyphenol hydroxylase (anaerobic) (OMPHHX3), EC 1.14.13.-
   2-Octaprenyl-6-methoxyphenol + 2 ATP + 3 H2O + NAD+ -> 2-Octaprenyl-6-methoxy-1,4-benzoquinol + 2 ADP + 3 H+ + NADH + 2 phosphate  (cytoplasm)

7. 2-Octaprenyl-6-methoxy-benzoquinol methylase (OMBZLM), EC 2.1.1.201
   2-Octaprenyl-6-methoxy-1,4-benzoquinol + S-Adenosyl-L-methionine -> 2-Octaprenyl-3-methyl-6-methoxy- 1,4-benzoquinol + S-Adenosyl-L-homocysteine + H+  (cytoplasm)

8. 2-Octaprenyl-3-methyl-6-methoxy-1,4-benzoquinol hydroxylase (anaerobic) (OMMBLHX3), EC 1.14.13.-
   2-Octaprenyl-3-methyl-6-methoxy- 1,4-benzoquinol + 2 ATP + 3 H2O + NAD+ -> 2-Octaprenyl-3-methyl-5-hydroxy-6-methoxy-1,4-benzoquinol + 2 ADP + 3 H+ + NADH + 2 phosphate  (cytoplasm)

9. 3-Dimethylubiquinonol 3-methyltransferase (DMQMT), EC 2.1.1.64
   2-Octaprenyl-3-methyl-5-hydroxy-6-methoxy-1,4-benzoquinol + S-Adenosyl-L-methionine -> S-Adenosyl-L-homocysteine + H+ + Ubiquinol-8  (cytoplasm)

10. S-adenosylmethione:2-demthylmenaquinone methyltransferase (menaquinone 7), reversed (AMMQT7rev), EC 2.1.1.163
   S-Adenosyl-L-homocysteine + H+ + Menaquinone 7 -> 2-Demethylmenaquinone 7 + S-Adenosyl-L-methionine  (cytoplasm)

11. 1,4-dihydroxy-2-naphthoate polyprenyltransferase (DHNAOT7), EC 2.5.1.74
   2-Demethylmenaquinone 7 + CO2 + NADH + Diphosphate -> 1,4-Dihydroxy-2-naphthoate + all-trans-Heptaprenyl diphosphate + NAD+  (cytoplasm)

12. 1,4-dihydroxy-2-naphthoate octaprenyltransferase (DHNAOT4), EC 2.5.1.74
   1,4-Dihydroxy-2-naphthoate + H+ + all-trans-Octaprenyl diphosphate -> 2-Demethylmenaquinol 8 + CO2 + Diphosphate  (cytoplasm)

13. S-adenosylmethione:2-demthylmenaquinone methyltransferase (menaquinone 8) (AMMQT8)
   2-Demethylmenaquinone 8 + S-Adenosyl-L-methionine -> S-Adenosyl-L-homocysteine + H+ + Menaquinone 8  (cytoplasm)
   Genes: ERR171273.contigs.RAST.CDS.399

14. 2-heptaprenyl-1,4-naphthoquinone methyltransferase (EC 2.1.1.163) (PHYQS), EC 2.1.1.-
   S-Adenosyl-L-methionine + Demethylphylloquinone <-> S-Adenosyl-L-homocysteine + H+ + phylloquinone  (cytoplasm)
   Genes: ERR171273.contigs.RAST.CDS.399